UDP-N-acetylmuramoyl-pentapeptide biosynthesis II (lysine-containing) in an organism or community that the file does not name
Subsystem of miBC2022_Anaerotardibacter_muris_CLA_AA_M13-draft (thh32/MiMiC2), a genome-scale metabolic model of an organism or community that the file does not name. It holds 10 reactions and 7 genes.

1. glutamate racemase, EC 5.1.1.3
   L-Glutamate <=> D-Glutamate  (cytosol)
   Genes: NODE_3_length_236490_cov_50.923722_71037_71876

2. UDP-N-acetylmuramoyl-L-alanine:D-glutamate ligase(ADP-forming), EC 6.3.2.9
   ATP + D-Glutamate + UDP-N-acetylmuramoyl-L-alanine => H+ + ADP + Phosphate + UDP-N-acetylmuramoyl-L-alanyl-D-glutamate  (cytosol)
   Genes: NODE_6_length_118137_cov_52.787489_26303_27691

3. UDP-N-acetylmuramoyl-L-alanyl-D-glutamate:L-lysine gamma-ligase (ADP-forming), EC 6.3.2.7
   ATP + L-Lysine + UDP-N-acetylmuramoyl-L-alanyl-D-glutamate => H+ + ADP + Phosphate + UDP-N-acetylmuramoyl-L-alanyl-D-glutamyl-L-lysine  (cytosol)
   Genes: NODE_6_length_118137_cov_52.787489_22135_23604

4. UDP-N-acetylmuramoyl-L-alanyl-D-glutamyl-L-lysine:alanyl-D-alanine ligase (ADP-forming), EC 6.3.2.10
   ATP + Ala-Ala + UDP-N-acetylmuramoyl-L-alanyl-D-glutamyl-L-lysine => H+ + ADP + Phosphate + UDP-N-acetylmuramoyl-L-alanyl-D-glutamyl-L-lysyl-D-alanyl-D-alanine  (cytosol)

5. Phosphoenolpyruvate:UDP-N-acetyl-D-glucosamine 1-carboxyvinyl-transferase, EC 2.5.1.7
   UDP-N-acetylglucosamine + Phosphoenolpyruvate => Phosphate + UDP-N-acetylglucosamine enolpyruvate  (cytosol)
   Genes: NODE_2_length_297936_cov_54.711142_9747_8455

6. UDP-N-acetylmuramate:NADP+ oxidoreductase, EC 1.3.1.98, 1.1.1.158
   H+ + NADH + UDP-N-acetylglucosamine enolpyruvate => NAD + UDP-MurNAc  (cytosol)
   Genes: NODE_6_length_118137_cov_52.787489_31589_32473

7. UDP-N-acetylmuramate:L-alanine ligase (ADP-forming), EC 6.3.2.8
   ATP + L-Alanine + UDP-MurNAc => H+ + ADP + Phosphate + UDP-N-acetylmuramoyl-L-alanine  (cytosol)
   Genes: NODE_6_length_118137_cov_52.787489_30159_31535

8. UDP-N-acetylmuramate:NADP+ oxidoreductase, EC 1.3.1.98, 1.1.1.158
   H+ + NADPH + UDP-N-acetylglucosamine enolpyruvate => NADP + UDP-MurNAc  (cytosol)
   Genes: NODE_6_length_118137_cov_52.787489_31589_32473

9. D-AlanineD-Alanine ligase (ADP-forming), EC 6.3.2.4
   ATP + 2 D-Alanine => H+ + ADP + Phosphate + Ala-Ala  (cytosol)
   Genes: NODE_5_length_169996_cov_67.907809_131920_131006

10. UDP-N-acetylmuramoyl-L-alanyl-D-glutamyl-meso-2,6-diaminoheptanedioate:D-alanyl-D-alanine ligase(ADP-forming), EC 6.3.2.10
   ATP + Ala-Ala + UDP-N-acetylmuramoyl-L-alanyl-D-gamma-glutamyl-meso-2-6-diaminopimelate => H+ + ADP + Phosphate + UDP-N-acetylmuramoyl-L-alanyl-D-glutamyl-6-carboxy-L-lysyl-D-alanyl- D-alanine  (cytosol)

Genes: NODE_3_length_236490_cov_50.923722_71037_71876, NODE_2_length_297936_cov_54.711142_9747_8455, NODE_5_length_169996_cov_67.907809_131920_131006, NODE_6_length_118137_cov_52.787489_26303_27691, NODE_6_length_118137_cov_52.787489_22135_23604, NODE_6_length_118137_cov_52.787489_31589_32473, NODE_6_length_118137_cov_52.787489_30159_31535